AGORA2 Escherichia coli KTE107: Nucleotide salvage pathway
Organism: Escherichia coli KTE107
4 reactions and 6 genes.

- Adenine + 5-Phospho-alpha-D-ribose 1-diphosphate => AMP + Diphosphate in the cytosol. Adenine Phosphoribosyltransferase (EC 2.4.2.7, 2.4.2.8), encoded by A1WS_RS19140 or WP_000127356.1.
- Guanine + 5-Phospho-alpha-D-ribose 1-diphosphate => GMP + Diphosphate in the cytosol. Guanine Phosphoribosyltransferase (EC 2.4.2.22, 2.4.2.7, 2.4.2.8), encoded by A1WS_RS21405 or A1WS_RS20455.
- Hypoxanthine + 5-Phospho-alpha-D-ribose 1-diphosphate => IMP + Diphosphate in the cytosol. Hypoxanthine Phosphoribosyltransferase (Hypoxanthine) (EC 2.4.2.8), encoded by A1WS_RS21405.
- 5-Phospho-alpha-D-ribose 1-diphosphate + uracil => Diphosphate + UMP in the cytosol. uracil phosphoribosyltransferase (EC 2.4.2.9), encoded by (A1WS_RS08825 or WP_001295473.1) and unknown gene.